Organism: Rattus norvegicus
Category: Metabolite Pathway / Metabolic
Propagated by homology from SMP0024688

Summary:
A triglyceride (TG, triacylglycerol, TAG, or triacylglyceride) is an ester derived from glycerol and three fatty acids. Triglycerides are the main constituents of body fat in humans and other animals, as well as vegetable fat. They are also present in the blood to enable the bidirectional transference of adipose fat and blood glucose from the liver, and are a major component of human skin oils. (Wikipedia) De novo biosynthesis of triglycerides is also known as the phosphatidic acid pathway, and it is mainly associated with the liver and adipose tissue. All membrane-localized enzymes are coloured dark green in the image. First, dihydroxyacetone phosphate (or glycerone phosphate) from glycolysis is used by the cytosolic enzyme glycerol-3-phosphate dehydrogenase [NAD(+)] to synthesize sn-glycerol 3-phosphate. Second, the mitochondrial outer membrane enzyme glycerol-3-phosphate acyltransferase esterifies an acyl-group to the sn-1 position of sn-glycerol 3-phosphate to form 1-acyl-sn-glycerol 3-phosphate (lysophosphatidic acid or LPA). The next three steps are localized to the endoplasmic reticulum membrane. The enzyme 1-acyl-sn-glycerol-3-phosphate acyltransferase converts LPA into phosphatidic acid (1,2-diacyl-sn-glycerol 3-phosphate) by esterifying an acyl-group to the sn-2 position of the glycerol backbone. Next, magnesium-dependent phosphatidate phosphatase catalyzes the conversion of phosphatidic acid into diacylglycerol. Last, the enzyme diacylglycerol O-acyltransferase synthesizes triacylglycerol from diacylglycerol and a fatty acyl-CoA.

Proteins:
Glycerol-3-phosphate dehydrogenase [NAD(+)], cytoplasmic (Gpd1, Q5I0F4)

Metabolites:
Coenzyme A; DG(18:3(6Z,9Z,12Z)/20:5(5Z,8Z,11Z,14Z,17Z)/0:0); Dihydroxyacetone phosphate; Eicosapentaenoyl-CoA; Glycerol 3-phosphate; Hydrogen Ion; LysoPA(18:3(6Z,9Z,12Z)/0:0); NAD; NADH; PA(18:3(6Z,9Z,12Z)/20:5(5Z,8Z,11Z,14Z,17Z)); Phosphate; TG(18:3(6Z,9Z,12Z)/20:5(5Z,8Z,11Z,14Z,17Z)/18:3(6Z,9Z,12Z)); Water; γ-Linolenoyl-CoA

Reactions among these elements:
1. Dihydroxyacetone phosphate + NADH => Glycerol 3-phosphate + NAD; catalysed by Glycerol-3-phosphate dehydrogenase [NAD(+)], cytoplasmic
2. γ-Linolenoyl-CoA + Glycerol 3-phosphate => Coenzyme A + LysoPA(18:3(6Z,9Z,12Z)/0:0); catalysed by Glycerol-3-phosphate acyltransferase (Gpat2)
3. LysoPA(18:3(6Z,9Z,12Z)/0:0) + Eicosapentaenoyl-CoA => Coenzyme A + PA(18:3(6Z,9Z,12Z)/20:5(5Z,8Z,11Z,14Z,17Z)); catalysed by 1-Acyl-sn-glycerol-3-phosphate acyltransferase
4. PA(18:3(6Z,9Z,12Z)/20:5(5Z,8Z,11Z,14Z,17Z)) + Water => DG(18:3(6Z,9Z,12Z)/20:5(5Z,8Z,11Z,14Z,17Z)/0:0) + Phosphate; catalysed by Phosphatidate phosphatase
5. DG(18:3(6Z,9Z,12Z)/20:5(5Z,8Z,11Z,14Z,17Z)/0:0) + γ-Linolenoyl-CoA => TG(18:3(6Z,9Z,12Z)/20:5(5Z,8Z,11Z,14Z,17Z)/18:3(6Z,9Z,12Z)) + Coenzyme A; catalysed by Diacylglycerol O-acyltransferase

References:
PMID 15057822, PMID 22673903

Pathway: De Novo Triacylglycerol Biosynthesis TG(18:3(6Z,9Z,12Z)/20:5(5Z,8Z,11Z,14Z,17Z)/18:3(6Z,9Z,12Z)) (SMP0173290)